One subsystem of AGORA2 Streptococcus agalactiae CCUG 44077, a genome-scale metabolic model of Streptococcus agalactiae CCUG 44077, version 2.01: 6 reactions and 5 genes.

1. ATP:1D-Myo-Inositol-1, 3, 4, 6-Tetrakisphosphate 5-Phosphotransferase, EC 2.7.1.140
   ATP + myo-inositol 1,3,4,6-tetrakisphosphate(8-) -> ADP + proton + myo-inositol 1,3,4,5,6-pentakisphosphate(10-)  (cytosol)
   Genes: WP_000604244.1 or SAG0070_RS115690
   Rhea 12720; KEGG R03478

2. myo-Inositol-hexakisphosphate 6-phosphohydrolase
   Water + myo-inositol hexakisphosphate(12-) <-> myo-inositol 1,3,4,5,6-pentakisphosphate(10-) + hydrogenphosphate  (cytosol)
   Genes: SAG0070_RS117100

3. Myo-Inositol 1-Phosphatase, EC 3.1.3.25
   Water + 1D-myo-inositol 1-phosphate(2-) -> myo-inositol + hydrogenphosphate  (cytosol)
   Genes: SAG0070_RS114365
   Rhea 27673; KEGG R01185; MetaNetX MNXR101570

4. Myo-Inositol 3-Phosphatase, EC 3.1.3.25
   Water + 1D-myo-inositol 3-phosphate(2-) -> myo-inositol + hydrogenphosphate  (cytosol)
   Genes: SAG0070_RS114365
   Rhea 30742; KEGG R01187; MetaNetX MNXR101574

5. Myo-Inositol 4-Phosphatase, EC 3.1.3.25
   Water + 1D-myo-inositol 4-phosphate(2-) -> myo-inositol + hydrogenphosphate  (cytosol)
   Genes: SAG0070_RS114365
   Rhea 30738; KEGG R01186; MetaNetX MNXR101579

6. ATP:1-phosphatidyl-1D-myo-inositol-4-phosphate 5-phosphotransferase
   ATP + 1-phosphatidyl-1D-myo-inositol 4-phosphate(3-) <-> ADP + proton + phosphatidylinositol 4,5-bisphosphate  (cytosol)
   Genes: QOR44_RS03075

Subsystem: Inositol phosphate metabolism